Mada85 (Talon-Jost/SynCom): crotonyl-CoA/ethylmalonyl-CoA/hydroxybutyryl-CoA cycle (engineered)
Organism: an organism or community that the file does not name
11 reactions and 8 genes.

reaction | equation | compartment | EC | gene rule | PMID
rxn00331_c0: (3S)-3-carboxy-3-hydroxypropanoyl-CoA glyoxylate-lyase (acetyl-CoA-forming) | Malyl-CoA ⇌ Glyoxalate + Acetyl-CoA | cytosol | 4.1.3.24 | gnl_DSMZ_unitig_0_quiver_consensus_699763_700818 | -
rxn00682_c0: L-erythro-3-Methylmalyl-CoA glyoxylate-lyase (propanoyl-CoA-forming) | H+ + Glyoxalate + Propionyl-CoA ⇌ L-erythro-3-Methylmalyl-CoA | cytosol | 4.1.3.24 | gnl_DSMZ_unitig_0_quiver_consensus_699763_700818 | -
rxn03440_c0: rxn03440 | L-erythro-3-Methylmalyl-CoA ⇌ H2O + Mesaconyl-CoA | cytosol | 4.2.1.148 | gnl_DSMZ_unitig_0_quiver_consensus_709535_708495 | -
rxn00602_c0: (R)-Methylmalonyl-CoA CoA-carbonylmutase | L-methylmalonyl-CoA ⇌ Succinyl-CoA | cytosol | 5.4.99.2 | gnl_DSMZ_unitig_0_quiver_consensus_576181_577962 and (gnl_DSMZ_unitig_0_quiver_consensus_578007_580178 or gnl_DSMZ_unitig_0_quiver_consensus_859133_861067) | -
rxn01996_c0: Methylmalonyl-CoA epimerase | L-methylmalonyl-CoA ⇌ D-methylmalonyl-CoA | cytosol | 5.1.99.1 | - | -
rxn09475_c0: acyl-CoA oxidase (octadecanoyl-CoA), peroxisomal | H+ + O2 + strcoa → H2O2 + (2E)-Octadecenoyl-CoA | cytosol | 1.3.3.6 | gnl_DSMZ_unitig_0_quiver_consensus_1495936_1494068 or gnl_DSMZ_unitig_0_quiver_consensus_2676364_2675207 | -
rxn09476_c0: acyl-CoA oxidase (hexadecanoyl-CoA), peroxisomal | O2 + Palmitoyl-CoA → H2O2 + (2E)-Hexadecenoyl-CoA | cytosol | 1.3.3.6 | gnl_DSMZ_unitig_0_quiver_consensus_1495936_1494068 or gnl_DSMZ_unitig_0_quiver_consensus_2676364_2675207 | -
rxn09477_c0: acyl-CoA oxidase | O2 + Myristoyl-CoA → H2O2 + (2E)-Tetradecenoyl-CoA | cytosol | 1.3.3.6 | gnl_DSMZ_unitig_0_quiver_consensus_1495936_1494068 or gnl_DSMZ_unitig_0_quiver_consensus_2676364_2675207 | -
rxn09478_c0: acyl-CoA oxidase (dodecanoyl-CoA), peroxisomal | O2 + Lauroyl-CoA → H2O2 + (2E)-Dodecenoyl-CoA | cytosol | 1.3.3.6 | gnl_DSMZ_unitig_0_quiver_consensus_1495936_1494068 or gnl_DSMZ_unitig_0_quiver_consensus_2676364_2675207 | -
rxn09479_c0: acyl-CoA oxidase (decanoyl-CoA), peroxisomal | O2 + Decanoyl-CoA → H2O2 + (2E)-Decenoyl-CoA | cytosol | 1.3.3.6 | gnl_DSMZ_unitig_0_quiver_consensus_1495936_1494068 or gnl_DSMZ_unitig_0_quiver_consensus_2676364_2675207 | -
rxn16150_c0: ethylmalonyl-CoA:NADP+ oxidoreductase (decarboxylating) | 5 H+ + CO2 + NADPH + Crotonyl-CoA → NADP + Ethylmalonyl-CoA | cytosol | 1.3.1.85 | gnl_DSMZ_unitig_0_quiver_consensus_869636_868491 | -

Genes: gnl_DSMZ_unitig_0_quiver_consensus_699763_700818, gnl_DSMZ_unitig_0_quiver_consensus_576181_577962, gnl_DSMZ_unitig_0_quiver_consensus_578007_580178, gnl_DSMZ_unitig_0_quiver_consensus_859133_861067, gnl_DSMZ_unitig_0_quiver_consensus_709535_708495, gnl_DSMZ_unitig_0_quiver_consensus_1495936_1494068, gnl_DSMZ_unitig_0_quiver_consensus_2676364_2675207, gnl_DSMZ_unitig_0_quiver_consensus_869636_868491